One subsystem of AGORA2 Escherichia coli O104 H4 str 11 4404, a genome-scale metabolic model of Escherichia coli O104 H4 str 11 4404, version 2.01: 4 reactions and 2 genes.

- Coniferaldehyde + H2O + NADP+ <=> Ferulate + 2 H+ + NADPH in the cytosol. Coniferyl aldehyde:NADP oxidoreductase, encoded by WP_000173200.1 or EUHG_RS02800.
- Coniferaldehyde + H2O + NAD+ <=> Ferulate + 2 H+ + NADH in the cytosol. Coniferyl aldehyde:NAD oxidoreductase, encoded by EUHG_RS02800 or WP_000173200.1.
- H2O + NADP+ + Sinapaldehyde <=> 2 H+ + NADPH + Sinapate in the cytosol. sinapoyl aldehyde:NADP oxidoreductase, encoded by EUHG_RS02800 or WP_000173200.1.
- H2O + NAD+ + Sinapaldehyde <=> 2 H+ + NADH + Sinapate in the cytosol. sinapoyl aldehyde:NAD oxidoreductase, encoded by WP_000173200.1 or EUHG_RS02800.

Genes: WP_000173200.1, EUHG_RS02800

Subsystem: Phenylpropanoid biosynthesis